One subsystem of Path2Models BMID000000142658, a genome-scale metabolic model of Rhodanobacter sp. 2APBS1: 3 reactions and 4 genes.
The model assigns no subsystems; reactions are grouped by the KEGG pathway of their KEGG reaction, so a group may be only a fragment of its pathway. Arrows are two-way because the pipeline did not curate directions.

1. L-Valine:2-oxoglutarate aminotransferase, EC 2.6.1.42, 2.6.1.6
   3-methyl-2-oxobutanoate + L-glutamate <=> L-valine zwitterion + 2-oxoglutarate  (intracellular)
   Genes: R2APBS1_3305 or R2APBS1_3652 or R2APBS1_2559 or R2APBS1_3487

2. L-Isoleucine:2-oxoglutarate aminotransferase, EC 2.6.1.42, 2.6.1.67
   2-oxoglutarate + L-isoleucine zwitterion <=> (S)-3-methyl-2-oxovalerate + L-glutamate  (intracellular)
   Genes: R2APBS1_3305 or R2APBS1_3652 or R2APBS1_2559

3. L-Leucine:2-oxoglutarate aminotransferase, EC 2.6.1.42, 2.6.1.6, 2.6.1.67
   4-methyl-2-oxopentanoate + L-glutamate <=> L-leucine zwitterion + 2-oxoglutarate  (intracellular)
   Genes: R2APBS1_3305 or R2APBS1_3652 or R2APBS1_2559

Subsystem: Glucosinolate biosynthesis